# Phosphatidylcholine Biosynthesis PC(22:0/18:4(6Z,9Z,12Z,15Z)) (SMP0166622, PW168291)

Organism: Rattus norvegicus
Category: Metabolite Pathway / Metabolic
Propagated by homology from PW015677

## Summary
Phosphatidylcholines (PC) are a class of phospholipids that incorporate a phosphocholine headgroup into a diacylglycerol backbone. They are the most abundant phospholipid in eukaryotic cell membranes and has both structural and signalling roles. In eukaryotes, there exist two phosphatidylcholine biosynthesis pathways: the Kennedy pathway and the methylation pathway. The Kennedy pathway begins with the direct phosphorylation of free choline into phosphocholine followed by conversion into CDP-choline and subsequently phosphatidylcholine. It is the major synthesis route in animals. The methylation pathway involves the 3 successive methylations of phosphatidylethanolamine to form phosphatidylcholine. The first reaction of the Kennedy pathway involves the cytosol-localized enzyme choline/ethanolamine kinase catalyzing the conversion of choline into phosphocholine. Second, choline-phosphate cytidylyltransferase, localized to the endoplasmic reticulum membrane, catalyzes the conversion of phosphocholine to CDP-choline. Last, choline/ethanolaminephosphotransferase catalyzes phosphatidylcholine biosynthesis from CDP-choline. It requires either magnesium or manganese ions as cofactors. A parallel Kennedy pathway forms phosphatidylethanolamine from ethanolamine - the only difference being a different enzyme, ethanolamine-phosphate cytidylyltransferase, catalyzing the second step. Phosphatidylethanolamine is also synthesized from phosphatidylserine in the mitochondrial membrane by phosphatidylserine decarboxylase. Phosphatidylethanolamine funnels into the methylation pathway in which phosphatidylethanolamine N-methyltransferase (PEMT) then catalyzes three sequential N-methylation steps to convert phosphatidylethanolamine to phosphatidylcholine. PEMT uses S-adenosyl-L-methionine as a methyl donor.

## Reactions among these elements
1. Ethanolamine + Adenosine triphosphate => O-Phosphoethanolamine + Adenosine diphosphate + Hydrogen Ion; catalysed by Choline/ethanolamine kinase (Chka)
2. Cytidine triphosphate + O-Phosphoethanolamine => Pyrophosphate + CDP-ethanolamine; catalysed by Ethanolamine-phosphate cytidylyltransferase (Pcyt2)
3. CDP-ethanolamine + DG(22:0/18:4(6Z,9Z,12Z,15Z)/0:0) => Cytidine monophosphate + PE(22:0/18:4(6Z,9Z,12Z,15Z)); catalysed by Choline/ethanolaminephosphotransferase
4. S-Adenosylmethionine + PE(22:0/18:4(6Z,9Z,12Z,15Z)) => S-Adenosylhomocysteine + PE-NMe(22:0/18:4(6Z,9Z,12Z,15Z)); catalysed by Phosphatidylethanolamine N-methyltransferase
5. PE-NMe(22:0/18:4(6Z,9Z,12Z,15Z)) + S-Adenosylmethionine => PE-NMe2(22:0/18:4(6Z,9Z,12Z,15Z)) + S-Adenosylhomocysteine; catalysed by Phosphatidylethanolamine N-methyltransferase
6. S-Adenosylmethionine + PE-NMe2(22:0/18:4(6Z,9Z,12Z,15Z)) => S-Adenosylhomocysteine + PC(22:0/18:4(6Z,9Z,12Z,15Z)); catalysed by Phosphatidylethanolamine N-methyltransferase
7. Choline + Adenosine triphosphate => Phosphorylcholine + Adenosine diphosphate; catalysed by Choline/ethanolamine kinase (Chka)
8. Phosphorylcholine + Cytidine triphosphate + Hydrogen Ion => CDP-Choline + Pyrophosphate; catalysed by Choline-phosphate cytidylyltransferase (Pcyt1a)
9. CDP-Choline + DG(22:0/18:4(6Z,9Z,12Z,15Z)/0:0) => Cytidine monophosphate + Hydrogen Ion + PC(22:0/18:4(6Z,9Z,12Z,15Z)); catalysed by Choline/ethanolaminephosphotransferase
10. Phosphorylcholine => CDP-Choline; catalysed by Choline-phosphate cytidylyltransferase A (Pcyt2)
11. PS(22:0/18:4(6Z,9Z,12Z,15Z)) => PE(22:0/18:4(6Z,9Z,12Z,15Z)) + Carbon dioxide; catalysed by Phosphatidylserine decarboxylase

## Proteins
Ethanolamine-phosphate cytidylyltransferase (Pcyt2, Q6AZ30); Ethanolamine-phosphate cytidylyltransferase (Pcyt2, O88637); Phosphatidylethanolamine N-methyltransferase (Pemt, Q08388); Phosphatidylethanolamine N-methyltransferase (Pemt, Q5BK89); Choline-phosphate cytidylyltransferase; Choline/ethanolamine kinase; Choline/EthanolaminePhosphoTransferase

## Genes in the diagram
Pcyt1b, Etnk2, Selenoi, Pisd

## Metabolites
Adenosine diphosphate; Adenosine triphosphate; Carbon dioxide; CDP-Choline; CDP-ethanolamine; Choline; Cytidine monophosphate; Cytidine triphosphate; DG(22:0/18:4(6Z,9Z,12Z,15Z)/0:0); Ethanolamine; Hydrogen Ion; O-Phosphoethanolamine; PC(22:0/18:4(6Z,9Z,12Z,15Z)); PE(22:0/18:4(6Z,9Z,12Z,15Z)); PE-NMe(22:0/18:4(6Z,9Z,12Z,15Z)); PE-NMe2(22:0/18:4(6Z,9Z,12Z,15Z)); Phosphorylcholine; PS(22:0/18:4(6Z,9Z,12Z,15Z)); Pyrophosphate; S-Adenosylhomocysteine; S-Adenosylmethionine

## References
PMID 10493918, PMID 15489334, PMID 22673903, PMID 15057822, PMID 15632090